Oxidative phosphorylation in Homo sapiens (part 2 of 3)
Subsystem of refData_noConstraints (opencobra/cobratoolbox), a genome-scale metabolic model of Homo sapiens. It holds 10 reactions and 101 genes.

(continued) ATP5MC3 and ATP5PB and ATP5MG and ATP5MF or NSF and ATP5PB and ATP5PF and ATP5PD and ATP5ME and ATP5MC3 and ATP5MG and ATP5MF or ATP5MG and NSF and ATP5PD and ATP5MF and ATP5PB and ATP5PF and ATP5MC1 and ATP5ME or NSF and ATP5MF and ATP5PB and ATP5PD and ATP5MC1 and ATP5ME and ATP5MG and ATP5PF or NSF and ATP5MF and ATP5PB and ATP5PD and ATP5ME and ATP5MG and ATP5PF and ATP5MC3 or ATP5MG and NSF and ATP5PD and ATP5PF and ATP5MC2 and ATP5MF and ATP5ME and ATP5PB or ATP5MG and NSF and ATP5MC1 and ATP5MF and ATP5PB and ATP5PD and ATP5PF and ATP5ME or ATP5MG and ATP5MC2 and NSF and ATP5PD and ATP5PF and ATP5MF and ATP5ME and ATP5PB or NSF and ATP5PB and ATP5PD and ATP5PF and ATP5ME and ATP5MG and ATP5MC2 and ATP5MF or ATP5MG and NSF and ATP5PD and ATP5MF and ATP5PF and ATP5MC2 and ATP5PB and ATP5ME or ATP5MC3 and NSF and ATP5PD and ATP5ME and ATP5PB and ATP5MG and ATP5MF and ATP5PF or ATP5MG and ATP5MC2 and NSF and ATP5PD and ATP5MF and ATP5PF and ATP5PB and ATP5ME or NSF and ATP5PB and ATP5PD and ATP5ME and ATP5MG and ATP5MF and ATP5MC3 and ATP5PF or ATP5MC2 and NSF and ATP5PB and ATP5PD and ATP5PF and ATP5ME and ATP5MG and ATP5MF or ATP5MG and NSF and ATP5PD and ATP5MF and ATP5PF and ATP5MC3 and ATP5ME and ATP5PB or NSF and ATP5PB and ATP5PD and ATP5ME and ATP5MG and ATP5PF and ATP5MC3 and ATP5MF or ATP5MG and NSF and ATP5PD and ATP5MF and ATP5PB and ATP5PF and ATP5ME and ATP5MC3 or ATP5MG and NSF and ATP5PD and ATP5MF and ATP5PB and ATP5PF and ATP5ME and ATP5MC3 or ATP5MC3 and NSF and ATP5PB and ATP5PD and ATP5ME and ATP5MG and ATP5PF and ATP5MF or ATP5MC3 and ATP5MG and NSF and ATP5PD and ATP5MF and ATP5PB and ATP5PF and ATP5ME or NSF and ATP5PB and ATP5PD and ATP5MC1 and ATP5ME and ATP5MG and ATP5MF and ATP5PF or ATP5MG and NSF and ATP5PD and ATP5MF and ATP5MC3 and ATP5PF and ATP5ME and ATP5PB or NSF and ATP5PD and ATP5PF and ATP5ME and ATP5MC3 and ATP5PB and ATP5MG and ATP5MF or ATP5MG and NSF and ATP5PD and ATP5MF and ATP5PB and ATP5MC3 and ATP5PF and ATP5ME or ATP5MG and NSF and ATP5PD and ATP5PF and ATP5MF and ATP5ME and ATP5MC3 and ATP5PB or NSF and ATP5PB and ATP5PD and ATP5ME and ATP5MC3 and ATP5MG and ATP5MF and ATP5PF or ATP5MG and ATP5MC2 and NSF and ATP5PD and ATP5PB and ATP5PF and ATP5MF and ATP5ME or NSF and ATP5PF and ATP5PB and ATP5PD and ATP5MC1 and ATP5ME and ATP5MG and ATP5MF or ATP5MC3 and NSF and ATP5PD and ATP5PF and ATP5ME and ATP5PB and ATP5MG and ATP5MF or ATP5MG and ATP5MC2 and NSF and ATP5PD and ATP5MF and ATP5PF and ATP5ME and ATP5PB or ATP5MG and NSF and ATP5PD and ATP5PB and ATP5MF and ATP5MC3 and ATP5PF and ATP5ME or ATP5MG and NSF and ATP5PD and ATP5MF and ATP5PB and ATP5PF and ATP5MC3 and ATP5ME or NSF and ATP5PB and ATP5PD and ATP5PF and ATP5ME and ATP5MG and ATP5MC2 and ATP5MF or ATP5MG and NSF and ATP5PD and ATP5PB and ATP5MF and ATP5MC2 and ATP5PF and ATP5ME or ATP5MC3 and ATP5MG and NSF and ATP5PD and ATP5MF and ATP5PF and ATP5ME and ATP5PB or NSF and ATP5MF and ATP5PD and ATP5ME and ATP5PB and ATP5MG and ATP5MC2 and ATP5PF or NSF and ATP5PB and ATP5PD and ATP5PF and ATP5MC1 and ATP5ME and ATP5MG and ATP5MF or ATP5MC2 and NSF and ATP5MF and ATP5PB and ATP5PD and ATP5ME and ATP5MG and ATP5PF or ATP5MC3 and ATP5MG and NSF and ATP5PD and ATP5PB and ATP5PF and ATP5MF and ATP5ME or ATP5MC3 and ATP5MG and NSF and ATP5PD and ATP5MF and ATP5PF and ATP5ME and ATP5PB or ATP5MG and NSF and ATP5PD and ATP5PB and ATP5MF and ATP5MC1 and ATP5PF and ATP5ME or ATP5MG and NSF and ATP5PD and ATP5MF and ATP5MC2 and ATP5PB and ATP5PF and ATP5ME or ATP5MG and NSF and ATP5MC1 and ATP5PD and ATP5PB and ATP5MF and ATP5PF and ATP5ME or ATP5MC3 and ATP5MG and NSF and ATP5PD and ATP5MF and ATP5PB and ATP5PF and ATP5ME or ATP5MG and NSF and ATP5MC1 and ATP5PD and ATP5MF and ATP5PB and ATP5PF and ATP5ME or ATP5MG and NSF and ATP5PD and ATP5MF and ATP5PB and ATP5PF and ATP5MC1 and ATP5ME or ATP5MG and NSF and ATP5PD and ATP5MF and ATP5PF and ATP5ME and ATP5MC3 and ATP5PB or ATP5MC2 and NSF and ATP5PB and ATP5PD and ATP5PF and ATP5ME and ATP5MG and ATP5MF or ATP5MG and NSF and ATP5MC1 and ATP5PD and ATP5PB and ATP5MF and ATP5PF and ATP5ME or NSF and ATP5MF and ATP5PB and ATP5PD and ATP5ME and ATP5MC3 and ATP5MG and ATP5PF or NSF and ATP5PB and ATP5PD and ATP5ME and ATP5MC3 and ATP5MG and ATP5PF and ATP5MF or ATP5MG and NSF and ATP5MC1 and ATP5PB and ATP5PD and ATP5PF and ATP5MF and ATP5ME or ATP5MC3 and ATP5MG and NSF and ATP5PD and ATP5PB and ATP5PF and ATP5MF and ATP5ME or ATP5MG and NSF and ATP5PD and ATP5MF and ATP5PF and ATP5MC1 and ATP5ME and ATP5PB or ATP5MG and NSF and ATP5MC1 and ATP5PB and ATP5MF and ATP5PD and ATP5PF and ATP5ME or ATP5MC3 and NSF and ATP5MF and ATP5PD and ATP5PF and ATP5ME and ATP5PB and ATP5MG or ATP5MG and NSF and ATP5PD and ATP5PB and ATP5PF and ATP5MF and ATP5MC3 and ATP5ME or ATP5MG and NSF and ATP5PD and ATP5MF and ATP5PF and ATP5MC1 and ATP5ME and ATP5PB or ATP5MG and NSF and ATP5PD and ATP5PB and ATP5MF and ATP5PF and ATP5ME and ATP5MC3 or ATP5MG and NSF and ATP5PD and ATP5MF and ATP5MC2 and ATP5PF and ATP5ME and ATP5PB or NSF and ATP5PB and ATP5PD and ATP5ME and ATP5MG and ATP5MC2 and ATP5MF and ATP5PF or NSF and ATP5MF and ATP5PB and ATP5PD and ATP5PF and ATP5ME and ATP5MG and ATP5MC3 or ATP5MG and NSF and ATP5PD and ATP5PB and ATP5MF and ATP5MC2 and ATP5PF and ATP5ME or ATP5MC2 and NSF and ATP5MF and ATP5PB and ATP5PD and ATP5PF and ATP5ME and ATP5MG or NSF and ATP5MF and ATP5PB and ATP5PD and ATP5MC1 and ATP5ME and ATP5MG and ATP5PF or NSF and ATP5MF and ATP5PF and ATP5PD and ATP5ME and ATP5PB and ATP5MG and ATP5MC2 or ATP5MG and NSF and ATP5MC1 and ATP5PD and ATP5MF and ATP5PF and ATP5ME and ATP5PB or ATP5MG and NSF and ATP5MC1 and ATP5PD and ATP5PF and ATP5MF and ATP5ME and ATP5PB or ATP5MG and NSF and ATP5PD and ATP5PF and ATP5MF and ATP5MC1 and ATP5ME and ATP5PB or ATP5MG and NSF and ATP5PD and ATP5MF and ATP5MC1 and ATP5PF and ATP5ME and ATP5PB or ATP5MG and NSF and ATP5MC1 and ATP5PD and ATP5PF and ATP5MF and ATP5ME and ATP5PB or ATP5MC2 and NSF and ATP5PD and ATP5ME and ATP5PB and ATP5MG and ATP5PF and ATP5MF or ATP5MG and NSF and ATP5PD and ATP5MF and ATP5PB and ATP5MC1 and ATP5PF and ATP5ME or NSF and ATP5PD and ATP5ME and ATP5MC3 and ATP5PB and ATP5MG and ATP5MF and ATP5PF or ATP5MG and NSF and ATP5PD and ATP5MF and ATP5PB and ATP5PF and ATP5MC3 and ATP5ME or ATP5MG and ATP5MC2 and NSF and ATP5PD and ATP5PB and ATP5MF and ATP5PF and ATP5ME or ATP5MG and NSF and ATP5PD and ATP5PB and ATP5MF and ATP5PF and ATP5MC3 and ATP5ME or ATP5MG and NSF and ATP5PD and ATP5PF and ATP5MF and ATP5MC3 and ATP5ME and ATP5PB or ATP5MG and ATP5MC2 and NSF and ATP5PD and ATP5MF and ATP5PB and ATP5PF and ATP5ME or ATP5MC3 and NSF and ATP5MF and ATP5PB and ATP5PD and ATP5PF and ATP5ME and ATP5MG or ATP5MG and NSF and ATP5PD and ATP5PB and ATP5PF and ATP5MF and ATP5ME and ATP5MC3 or ATP5MC3 and NSF and ATP5PB and ATP5PD and ATP5ME and ATP5MG and ATP5MF and ATP5PF or ATP5MC3 and ATP5MG and NSF and ATP5PD and ATP5MF and ATP5PB and ATP5PF and ATP5ME or ATP5MC2 and NSF and ATP5PD and ATP5ME and ATP5PB and ATP5MG and ATP5MF and ATP5PF or NSF and ATP5PB and ATP5PD and ATP5MC1 and ATP5ME and ATP5MG and ATP5PF and ATP5MF or NSF and ATP5MF and ATP5PD and ATP5ME and ATP5MC3 and ATP5PB and ATP5MG and ATP5PF or ATP5MG and NSF and ATP5PD and ATP5MC2 and ATP5MF and ATP5PF and ATP5ME and ATP5PB or NSF and ATP5PF and ATP5PB and ATP5PD and ATP5ME and ATP5MG and ATP5MC3 and ATP5MF or ATP5MG and NSF and ATP5PD and ATP5PB and ATP5PF and ATP5MC2 and ATP5MF and ATP5ME or ATP5MC3 and ATP5MG and NSF and ATP5PD and ATP5MF and ATP5PF and ATP5ME and ATP5PB or ATP5MG and NSF and ATP5MC1 and ATP5MF and ATP5PB and ATP5PD and ATP5PF and ATP5ME or ATP5MC3 and ATP5MG and NSF and ATP5PD and ATP5MF and ATP5PF and ATP5ME and ATP5PB or ATP5MC3 and NSF and ATP5MF and ATP5PD and ATP5ME and ATP5PB and ATP5MG and ATP5PF or ATP5MG and ATP5MC2 and NSF and ATP5PD and ATP5PB and ATP5MF and ATP5PF and ATP5ME or NSF and ATP5MF and ATP5PD and ATP5ME and ATP5MC3 and ATP5PB and ATP5MG and ATP5PF or NSF and ATP5MF and ATP5PD and ATP5MC1 and ATP5ME and ATP5PB and ATP5MG and ATP5PF or NSF and ATP5MF and ATP5PD and ATP5MC1 and ATP5ME and ATP5PB and ATP5MG and ATP5PF or NSF and ATP5PB and ATP5PD and ATP5ME and ATP5MG and ATP5MF and ATP5MC3 and ATP5PF or ATP5MG and NSF and ATP5PD and ATP5MF and ATP5PF and ATP5PB and ATP5ME and ATP5MC3 or ATP5MG and NSF and ATP5PD and ATP5MF and ATP5PB and ATP5PF and ATP5ME and ATP5MC3 or ATP5MG and NSF and ATP5PD and ATP5PB and ATP5MF and ATP5PF and ATP5ME and ATP5MC3 or NSF and ATP5PB and ATP5PD and ATP5MC1 and ATP5ME and ATP5MG and ATP5MF and ATP5PF or ATP5MG and NSF and ATP5MC1 and ATP5PD and ATP5PB and ATP5PF and ATP5MF and ATP5ME or ATP5MC2 and NSF and ATP5MF and ATP5PD and ATP5ME and ATP5PB and ATP5MG and ATP5PF or NSF and ATP5PB and ATP5PD and ATP5ME and ATP5MC3 and ATP5MG and ATP5MF and ATP5PF or ATP5MG and NSF and ATP5PD and ATP5PF and ATP5MF and ATP5PB and ATP5MC1 and ATP5ME or NSF and ATP5PB and ATP5PD and ATP5PF and ATP5ME and ATP5MC3 and ATP5MG and ATP5MF or NSF and ATP5PD and ATP5ME and ATP5PB and ATP5MG and ATP5MC2 and ATP5MF and ATP5PF or NSF and ATP5MF and ATP5PB and ATP5PD and ATP5ME and ATP5MG and ATP5PF and ATP5MC3 or ATP5MG and ATP5MC2 and NSF and ATP5PD and ATP5MF and ATP5PF and ATP5ME and ATP5PB or ATP5MG and NSF and ATP5PD and ATP5PF and ATP5MF and ATP5MC2 and ATP5ME and ATP5PB or NSF and ATP5PB and ATP5PD and ATP5MC1 and ATP5ME and ATP5MG and ATP5MF and ATP5PF or NSF and ATP5MF and ATP5PB and ATP5PD and ATP5PF and ATP5ME and ATP5MG and ATP5MC2 or ATP5MG and NSF and ATP5PD and ATP5MF and ATP5PB and ATP5MC3 and ATP5PF and ATP5ME or ATP5MC3 and NSF and ATP5PD and ATP5PF and ATP5ME and ATP5PB and ATP5MG and ATP5MF or NSF and ATP5MF and ATP5PB and ATP5PD and ATP5PF and ATP5ME and ATP5MC3 and ATP5MG or NSF and ATP5MF and ATP5PD and ATP5ME and ATP5PB and ATP5MG and ATP5MC2 and ATP5PF or ATP5MG and NSF and ATP5MC1 and ATP5MF and ATP5PD and ATP5PF and ATP5ME and ATP5PB or ATP5MG and ATP5MC2 and NSF and ATP5PD and ATP5MF and ATP5PB and ATP5PF and ATP5ME or ATP5MG and NSF and ATP5PD and ATP5PB and ATP5MF and ATP5MC3 and ATP5PF and ATP5ME or ATP5MG and ATP5MC2 and NSF and ATP5PD and ATP5PB and ATP5PF and ATP5MF and ATP5ME or ATP5MC3 and NSF and ATP5PB and ATP5PD and ATP5ME and ATP5MG and ATP5MF and ATP5PF or ATP5MG and NSF and ATP5MC1 and ATP5PD and ATP5PB and ATP5MF and ATP5PF and ATP5ME or ATP5MG and NSF and ATP5MC1 and ATP5PD and ATP5MF and ATP5PB and ATP5PF and ATP5ME or ATP5MG and NSF and ATP5MC1 and ATP5PB and ATP5MF and ATP5PD and ATP5PF and ATP5ME or ATP5MG and NSF and ATP5PD and ATP5PB and ATP5MC2 and ATP5PF and ATP5MF and ATP5ME or NSF and ATP5PB and ATP5PF and ATP5PD and ATP5ME and ATP5MG and ATP5MC2 and ATP5MF or ATP5MC3 and ATP5MG and NSF and ATP5PD and ATP5MF and ATP5PF and ATP5ME and ATP5PB or ATP5MC3 and ATP5MG and NSF and ATP5PD and ATP5PB and ATP5MF and ATP5PF and ATP5ME or ATP5MG and NSF and ATP5PD and ATP5PF and ATP5PB and ATP5MF and ATP5ME and ATP5MC3 or ATP5MC2 and NSF and ATP5PF and ATP5PB and ATP5PD and ATP5ME and ATP5MG and ATP5MF or NSF and ATP5MF and ATP5PD and ATP5MC1 and ATP5ME and ATP5PB and ATP5MG and ATP5PF or ATP5MG and NSF and ATP5MC1 and ATP5MF and ATP5PF and ATP5PB and ATP5PD and ATP5ME or NSF and ATP5PF and ATP5PB and ATP5PD and ATP5ME and ATP5MG and ATP5MC2 and ATP5MF or ATP5MG and NSF and ATP5MC1 and ATP5PD and ATP5MF and ATP5PF and ATP5ME and ATP5PB or ATP5MG and NSF and ATP5PD and ATP5PF and ATP5PB and ATP5MF and ATP5MC1 and ATP5ME or ATP5MG and NSF and ATP5MC1 and ATP5PD and ATP5MF and ATP5PB and ATP5PF and ATP5ME or ATP5MC3 and ATP5MG and NSF and ATP5PD and ATP5MF and ATP5PF and ATP5ME and ATP5PB or ATP5MC3 and ATP5MG and NSF and ATP5PD and ATP5PB and ATP5MF and ATP5PF and ATP5ME or ATP5MG and NSF and ATP5PD and ATP5PF and ATP5MF and ATP5MC3 and ATP5ME and ATP5PB or NSF and ATP5PB and ATP5PD and ATP5ME and ATP5MC3 and ATP5MG and ATP5MF and ATP5PF or ATP5MG and NSF and ATP5PD and ATP5MF and ATP5MC2 and ATP5PF and ATP5ME and ATP5PB or ATP5MG and NSF and ATP5MC1 and ATP5PD and ATP5MF and ATP5PB and ATP5PF and ATP5ME or ATP5MG and NSF and ATP5MC1 and ATP5PB and ATP5PD and ATP5MF and ATP5PF and ATP5ME or ATP5MG and NSF and ATP5PD and ATP5MF and ATP5PF and ATP5ME and ATP5MC3 and ATP5PB or ATP5MC3 and ATP5MG and NSF and ATP5PD and ATP5MF and ATP5PF and ATP5ME and ATP5PB or ATP5MC2 and NSF and ATP5MF and ATP5PB and ATP5PD and ATP5ME and ATP5MG and ATP5PF or NSF and ATP5PD and ATP5ME and ATP5PB and ATP5MG and ATP5MC2 and ATP5PF and ATP5MF or ATP5MG and NSF and ATP5PD and ATP5MF and ATP5PF and ATP5MC1 and ATP5ME and ATP5PB or ATP5MG and NSF and ATP5MC1 and ATP5PD and ATP5MF and ATP5PF and ATP5ME and ATP5PB or ATP5MG and NSF and ATP5PD and ATP5MF and ATP5PF and ATP5ME and ATP5MC3 and ATP5PB or ATP5MG and NSF and ATP5PD and ATP5MC2 and ATP5PB and ATP5MF and ATP5PF and ATP5ME or ATP5MC3 and NSF and ATP5PB and ATP5PF and ATP5PD and ATP5ME and ATP5MG and ATP5MF or ATP5MG and NSF and ATP5MC1 and ATP5PD and ATP5MF and ATP5PF and ATP5ME and ATP5PB or ATP5MC3 and NSF and ATP5PB and ATP5PD and ATP5PF and ATP5ME and ATP5MG and ATP5MF or ATP5MC2 and NSF and ATP5PD and ATP5ME and ATP5PB and ATP5MG and ATP5PF and ATP5MF or ATP5MG and NSF and ATP5PD and ATP5MF and ATP5PB and ATP5PF and ATP5ME and ATP5MC3 or ATP5MG and NSF and ATP5PD and ATP5MF and ATP5MC2 and ATP5PF and ATP5ME and ATP5PB or ATP5MG and ATP5MC2 and NSF and ATP5PD and ATP5MF and ATP5PF and ATP5ME and ATP5PB or ATP5MG and NSF and ATP5PD and ATP5MF and ATP5PB and ATP5PF and ATP5MC1 and ATP5ME or NSF and ATP5PB and ATP5PD and ATP5PF and ATP5ME and ATP5MG and ATP5MF and ATP5MC3 or ATP5MG and NSF and ATP5PD and ATP5PB and ATP5MF and ATP5PF and ATP5ME and ATP5MC3 or ATP5MC2 and NSF and ATP5PF and ATP5PD and ATP5ME and ATP5PB and ATP5MG and ATP5MF or NSF and ATP5PB and ATP5PD and ATP5ME and ATP5MC3 and ATP5MG and ATP5PF and ATP5MF or ATP5MG and ATP5MC2 and NSF and ATP5PD and ATP5PB and ATP5MF and ATP5PF and ATP5ME or ATP5MG and ATP5MC2 and NSF and ATP5PD and ATP5MF and ATP5PB and ATP5PF and ATP5ME or ATP5MG and NSF and ATP5PD and ATP5PF and ATP5MF and ATP5MC1 and ATP5ME and ATP5PB or ATP5MG and NSF and ATP5MC1 and ATP5PD and ATP5MF and ATP5PF and ATP5ME and ATP5PB or ATP5MG and NSF and ATP5MC1 and ATP5MF and ATP5PB and ATP5PD and ATP5PF and ATP5ME or NSF and ATP5PB and ATP5PD and ATP5ME and ATP5MG and ATP5PF and ATP5MC3 and ATP5MF or ATP5MG and NSF and ATP5MC1 and ATP5PD and ATP5MF and ATP5PB and ATP5PF and ATP5ME or NSF and ATP5PD and ATP5ME and ATP5PB and ATP5MG and ATP5MC2 and ATP5PF and ATP5MF or ATP5MC3 and ATP5MG and NSF and ATP5PD and ATP5PF and ATP5PB and ATP5MF and ATP5ME or ATP5MG and NSF and ATP5MC1 and ATP5PB and ATP5MF and ATP5PD and ATP5PF and ATP5ME or NSF and ATP5PB and ATP5PD and ATP5PF and ATP5ME and ATP5MC3 and ATP5MG and ATP5MF or NSF and ATP5PF and ATP5PB and ATP5PD and ATP5MC1 and ATP5ME and ATP5MG and ATP5MF or ATP5MG and NSF and ATP5PD and ATP5MF and ATP5PB and ATP5PF and ATP5MC2 and ATP5ME or ATP5MG and NSF and ATP5PD and ATP5PF and ATP5MF and ATP5PB and ATP5MC3 and ATP5ME or ATP5MG and NSF and ATP5PD and ATP5MF and ATP5PB and ATP5PF and ATP5MC3 and ATP5ME or NSF and ATP5PD and ATP5PF and ATP5ME and ATP5PB and ATP5MG and ATP5MF and ATP5MC3 or NSF and ATP5MF and ATP5PD and ATP5ME and ATP5PB and ATP5MG and ATP5MC2 and ATP5PF or NSF and ATP5MF and ATP5PF and ATP5PB and ATP5PD and ATP5ME and ATP5MG and ATP5MC3 or NSF and ATP5PB and ATP5PD and ATP5ME and ATP5MG and ATP5MC2 and ATP5PF and ATP5MF or ATP5MC2 and NSF and ATP5MF and ATP5PB and ATP5PD and ATP5ME and ATP5MG and ATP5PF or ATP5MC3 and NSF and ATP5PB and ATP5PF and ATP5PD and ATP5ME and ATP5MG and ATP5MF or NSF and ATP5PB and ATP5PD and ATP5MC1 and ATP5ME and ATP5MG and ATP5MF and ATP5PF or ATP5MG and NSF and ATP5PD and ATP5PB and ATP5PF and ATP5MF and ATP5MC1 and ATP5ME or NSF and ATP5PB and ATP5PD and ATP5ME and ATP5MG and ATP5MC2 and ATP5MF and ATP5PF or NSF and ATP5MF and ATP5PB and ATP5PD and ATP5MC1 and ATP5ME and ATP5MG and ATP5PF or ATP5MG and NSF and ATP5PD and ATP5MF and ATP5PF and ATP5MC3 and ATP5ME and ATP5PB or NSF and ATP5PD and ATP5ME and ATP5PB and ATP5MG and ATP5MC2 and ATP5MF and ATP5PF or ATP5MG and NSF and ATP5PD and ATP5PB and ATP5PF and ATP5MF and ATP5MC1 and ATP5ME or ATP5MG and NSF and ATP5MC1 and ATP5MF and ATP5PB and ATP5PD and ATP5PF and ATP5ME or NSF and ATP5MF and ATP5PB and ATP5PD and ATP5ME and ATP5MG and ATP5PF and ATP5MC3 or NSF and ATP5PB and ATP5PD and ATP5MC1 and ATP5ME and ATP5MG and ATP5MF and ATP5PF or ATP5MG and NSF and ATP5MC1 and ATP5MF and ATP5PF and ATP5PD and ATP5ME and ATP5PB or ATP5MG and NSF and ATP5PD and ATP5PB and ATP5MC2 and ATP5MF and ATP5PF and ATP5ME or NSF and ATP5PB and ATP5PD and ATP5PF and ATP5ME and ATP5MG and ATP5MF and ATP5MC3 or ATP5MC2 and NSF and ATP5PF and ATP5PD and ATP5ME and ATP5PB and ATP5MG and ATP5MF or ATP5MG and NSF and ATP5MC1 and ATP5MF and ATP5PB and ATP5PD and ATP5PF and ATP5ME or NSF and ATP5PB and ATP5PD and ATP5ME and ATP5MC3 and ATP5MG and ATP5MF and ATP5PF or NSF and ATP5PB and ATP5PD and ATP5MC1 and ATP5ME and ATP5MG and ATP5PF and ATP5MF or ATP5MG and NSF and ATP5PD and ATP5MF and ATP5PF and ATP5ME and ATP5MC3 and ATP5PB or ATP5MG and NSF and ATP5PD and ATP5MC2 and ATP5MF and ATP5PF and ATP5ME and ATP5PB or ATP5MG and NSF and ATP5MC1 and ATP5PD and ATP5MF and ATP5PF and ATP5ME and ATP5PB or NSF and ATP5PB and ATP5PD and ATP5ME and ATP5MG and ATP5MC2 and ATP5MF and ATP5PF or NSF and ATP5MF and ATP5PF and ATP5PD and ATP5ME and ATP5MC3 and ATP5PB and ATP5MG or ATP5MC3 and NSF and ATP5PF and ATP5PB and ATP5PD and ATP5ME and ATP5MG and ATP5MF or NSF and ATP5PB and ATP5PD and ATP5ME and ATP5MG and ATP5PF and ATP5MC3 and ATP5MF or ATP5MC3 and NSF and ATP5PD and ATP5ME and ATP5PB and ATP5MG and ATP5PF and ATP5MF or ATP5MG and NSF and ATP5MC1 and ATP5PD and ATP5MF and ATP5PB and ATP5PF and ATP5ME or ATP5MG and ATP5MC2 and NSF and ATP5PD and ATP5PB and ATP5MF and ATP5PF and ATP5ME or ATP5MG and ATP5MC2 and NSF and ATP5PD and ATP5MF and ATP5PF and ATP5ME and ATP5PB or ATP5MC2 and NSF and ATP5PB and ATP5PD and ATP5ME and ATP5MG and ATP5PF and ATP5MF or NSF and ATP5MF and ATP5PF and ATP5PD and ATP5MC1 and ATP5ME and ATP5PB and ATP5MG or ATP5MG and NSF and ATP5PD and ATP5MF and ATP5PF and ATP5MC3 and ATP5ME and ATP5PB or ATP5MG and ATP5MC2 and NSF and ATP5PD and ATP5MF and ATP5PB and ATP5PF and ATP5ME or ATP5MG and ATP5MC2 and NSF and ATP5PD and ATP5PB and ATP5PF and ATP5MF and ATP5ME or ATP5MC3 and ATP5MG and NSF and ATP5PD and ATP5PB and ATP5MF and ATP5PF and ATP5ME or ATP5MC3 and NSF and ATP5MF and ATP5PB and ATP5PD and ATP5ME and ATP5MG and ATP5PF or NSF and ATP5PB and ATP5PD and ATP5ME and ATP5MC3 and ATP5MG and ATP5PF and ATP5MF or NSF and ATP5PF and ATP5PD and ATP5ME and ATP5PB and ATP5MG and ATP5MC3 and ATP5MF or ATP5MC2 and NSF and ATP5PD and ATP5PF and ATP5ME and ATP5PB and ATP5MG and ATP5MF or ATP5MG and NSF and ATP5PD and ATP5MF and ATP5PB and ATP5PF and ATP5MC3 and ATP5ME or NSF and ATP5MF and ATP5PB and ATP5PF and ATP5PD and ATP5ME and ATP5MG and ATP5MC3 or NSF and ATP5PD and ATP5ME and ATP5PB and ATP5MG and ATP5PF and ATP5MC3 and ATP5MF or ATP5MG and NSF and ATP5PD and ATP5MF and ATP5PB and ATP5MC1 and ATP5PF and ATP5ME or ATP5MC2 and NSF and ATP5MF and ATP5PB and ATP5PD and ATP5ME and ATP5MG and ATP5PF or ATP5MG and NSF and ATP5PD and ATP5PB and ATP5MF and ATP5PF and ATP5ME and ATP5MC3 or NSF and ATP5MF and ATP5PB and ATP5PD and ATP5ME and ATP5MG and ATP5MC2 and ATP5PF or NSF and ATP5PB and ATP5PD and ATP5ME and ATP5MG and ATP5MC3 and ATP5MF and ATP5PF or ATP5MG and NSF and ATP5PD and ATP5MF and ATP5MC2 and ATP5PB and ATP5PF and ATP5ME or ATP5MG and NSF and ATP5PD and ATP5PF and ATP5MF and ATP5MC1 and ATP5ME and ATP5PB or ATP5MG and NSF and ATP5MC1 and ATP5PD and ATP5PF and ATP5MF and ATP5PB and ATP5ME or NSF and ATP5MF and ATP5PD and ATP5PF and ATP5ME and ATP5MC3 and ATP5PB and ATP5MG or ATP5MG and NSF and ATP5MC1 and ATP5PD and ATP5MF and ATP5PB and ATP5PF and ATP5ME or ATP5MG and NSF and ATP5PD and ATP5MF and ATP5PB and ATP5PF and ATP5ME and ATP5MC3 or NSF and ATP5PD and ATP5PF and ATP5ME and ATP5PB and ATP5MG and ATP5MC2 and ATP5MF or ATP5MC2 and NSF and ATP5MF and ATP5PD and ATP5ME and ATP5PB and ATP5MG and ATP5PF or ATP5MG and NSF and ATP5MC1 and ATP5MF and ATP5PB and ATP5PD and ATP5PF and ATP5ME or ATP5MC3 and NSF and ATP5PB and ATP5PD and ATP5ME and ATP5MG and ATP5PF and ATP5MF or ATP5MG and NSF and ATP5PD and ATP5PB and ATP5MF and ATP5PF and ATP5ME and ATP5MC3 or ATP5MG and NSF and ATP5PD and ATP5MF and ATP5MC1 and ATP5PF and ATP5ME and ATP5PB or ATP5MG and ATP5MC2 and NSF and ATP5PD and ATP5MF and ATP5PB and ATP5PF and ATP5ME or ATP5MG and NSF and ATP5PD and ATP5MF and ATP5PF and ATP5ME and ATP5MC3 and ATP5PB or ATP5MC2 and NSF and ATP5PB and ATP5PD and ATP5ME and ATP5MG and ATP5MF and ATP5PF or ATP5MC3 and NSF and ATP5PB and ATP5PD and ATP5ME and ATP5MG and ATP5MF and ATP5PF or ATP5MC3 and NSF and ATP5MF and ATP5PD and ATP5ME and ATP5PB and ATP5MG and ATP5PF or ATP5MG and NSF and ATP5MC1 and ATP5PF and ATP5MF and ATP5PB and ATP5PD and ATP5ME or ATP5MG and NSF and ATP5MC1 and ATP5MF and ATP5PD and ATP5PF and ATP5ME and ATP5PB or NSF and ATP5MF and ATP5PF and ATP5PB and ATP5PD and ATP5ME and ATP5MC3 and ATP5MG or ATP5MG and NSF and ATP5MC1 and ATP5PD and ATP5PB and ATP5PF and ATP5MF and ATP5ME or NSF and ATP5PF and ATP5PB and ATP5PD and ATP5ME and ATP5MC3 and ATP5MG and ATP5MF or ATP5MG and NSF and ATP5PD and ATP5MC2 and ATP5PB and ATP5PF and ATP5MF and ATP5ME or ATP5MG and NSF and ATP5PD and ATP5MF and ATP5PB and ATP5PF and ATP5ME and ATP5MC3 or ATP5MC3 and NSF and ATP5MF and ATP5PB and ATP5PD and ATP5PF and ATP5ME and ATP5MG or NSF and ATP5MF and ATP5PB and ATP5PF and ATP5PD and ATP5ME and ATP5MC3 and ATP5MG or ATP5MG and NSF and ATP5PD and ATP5MF and ATP5PB and ATP5PF and ATP5MC3 and ATP5ME or ATP5MC3 and ATP5MG and NSF and ATP5PD and ATP5PF and ATP5MF and ATP5ME and ATP5PB or ATP5MG and NSF and ATP5PD and ATP5PB and ATP5PF and ATP5MF and ATP5MC1 and ATP5ME or NSF and ATP5MF and ATP5PB and ATP5PD and ATP5ME and ATP5MG and ATP5PF and ATP5MC3 or ATP5MG and NSF and ATP5MC1 and ATP5PD and ATP5PB and ATP5PF and ATP5MF and ATP5ME or NSF and ATP5PB and ATP5PD and ATP5PF and ATP5ME and ATP5MG and ATP5MC2 and ATP5MF or NSF and ATP5PD and ATP5PF and ATP5MC1 and ATP5ME and ATP5PB and ATP5MG and ATP5MF or NSF and ATP5PD and ATP5ME and ATP5PB and ATP5MG and ATP5MC2 and ATP5MF and ATP5PF or ATP5MC2 and NSF and ATP5PB and ATP5PD and ATP5ME and ATP5MG and ATP5MF and ATP5PF or ATP5MC3 and ATP5MG and NSF and ATP5PD and ATP5MF and ATP5PF and ATP5ME and ATP5PB or ATP5MG and NSF and ATP5MC1 and ATP5PB and ATP5PF and ATP5MF and ATP5PD and ATP5ME or ATP5MG and NSF and ATP5MC1 and ATP5PD and ATP5MF and ATP5PB and ATP5PF and ATP5ME or ATP5MG and NSF and ATP5PD and ATP5PB and ATP5PF and ATP5MF and ATP5MC3 and ATP5ME or NSF and ATP5PB and ATP5PD and ATP5ME and ATP5MG and ATP5MC2 and ATP5PF and ATP5MF or ATP5MG and NSF and ATP5PD and ATP5MF and ATP5MC2 and ATP5PF and ATP5ME and ATP5PB or NSF and ATP5MF and ATP5PB and ATP5PD and ATP5ME and ATP5MC3 and ATP5MG and ATP5PF or NSF and ATP5MF and ATP5PD and ATP5ME and ATP5MC3 and ATP5PB and ATP5MG and ATP5PF or NSF and ATP5MF and ATP5PF and ATP5PD and ATP5ME and ATP5PB and ATP5MG and ATP5MC3 or ATP5MG and NSF and ATP5PD and ATP5PB and ATP5PF and ATP5MF and ATP5MC2 and ATP5ME or ATP5MC3 and NSF and ATP5PD and ATP5ME and ATP5PB and ATP5MG and ATP5MF and ATP5PF or ATP5MG and ATP5MC2 and NSF and ATP5PD and ATP5MF and ATP5PB and ATP5PF and ATP5ME or NSF and ATP5PB and ATP5PD and ATP5ME and ATP5MC3 and ATP5MG and ATP5MF and ATP5PF or ATP5MG and NSF and ATP5PD and ATP5MF and ATP5MC2 and ATP5PB and ATP5PF and ATP5ME or ATP5MC3 and ATP5MG and NSF and ATP5PD and ATP5PB and ATP5PF and ATP5MF and ATP5ME or ATP5MC3 and ATP5MG and NSF and ATP5PD and ATP5PF and ATP5MF and ATP5ME and ATP5PB or ATP5MG and NSF and ATP5PD and ATP5PB and ATP5MF and ATP5PF and ATP5MC1 and ATP5ME or NSF and ATP5PB and ATP5PD and ATP5PF and ATP5MC1 and ATP5ME and ATP5MG and ATP5MF or ATP5MC2 and NSF and ATP5PD and ATP5ME and ATP5PB and ATP5MG and ATP5MF and ATP5PF or ATP5MC2 and NSF and ATP5MF and ATP5PB and ATP5PD and ATP5ME and ATP5MG and ATP5PF or ATP5MG and NSF and ATP5PD and ATP5PB and ATP5MF and ATP5MC1 and ATP5PF and ATP5ME or ATP5MG and NSF and ATP5MC1 and ATP5MF and ATP5PB and ATP5PF and ATP5PD and ATP5ME or ATP5MC3 and ATP5MG and NSF and ATP5PD and ATP5PF and ATP5MF and ATP5PB and ATP5ME or NSF and ATP5PB and ATP5PD and ATP5ME and ATP5MG and ATP5MC2 and ATP5MF and ATP5PF or ATP5MC3 and ATP5MG and NSF and ATP5PD and ATP5PB and ATP5PF and ATP5MF and ATP5ME or ATP5MG and NSF and ATP5PD and ATP5MF and ATP5PF and ATP5ME and ATP5MC3 and ATP5PB or NSF and ATP5PB and ATP5PF and ATP5PD and ATP5MC1 and ATP5ME and ATP5MG and ATP5MF or ATP5MG and NSF and ATP5MC1 and ATP5PD and ATP5MF and ATP5PF and ATP5ME and ATP5PB or ATP5MG and NSF and ATP5PD and ATP5MF and ATP5PB and ATP5PF and ATP5MC1 and ATP5ME or NSF and ATP5MF and ATP5PB and ATP5PD and ATP5MC1 and ATP5ME and ATP5MG and ATP5PF or ATP5MG and ATP5MC2 and NSF and ATP5PD and ATP5PB and ATP5MF and ATP5PF and ATP5ME and DMAC2L and ATP5PO and ATP5PO and ATP5MGL and DMAC2L)
   Evidence: PMID 11959398, 12110673, 15528193

2. NADH dehydrogenase, mitochondrial (NADH2_u10m), EC 1.6.99.3
   5 proton [mitochondrion] + Nicotinamide adenine dinucleotide - reduced [mitochondrion] + ubiquinone-10 [mitochondrion] => 4 proton [cytosol] + Nicotinamide adenine dinucleotide [mitochondrion] + Ubiquinol-10 [mitochondrion]
   Genes: (NDUFB9) and (NDUFS2) and (NDUFS1) and (NDUFA6) and (NDUFA12) and (NDUFB3) and (NDUFB4) and (NDUFS6) and (NDUFC2) and (NDUFA3) and (NDUFA1) and (NDUFS7) and (NDUFS8) and (NDUFB6) and (NDUFC1) and (NDUFA10) and (NDUFS5) and (NDUFB10) and (MT-ND3) and (TUSC3) and (NDUFS3) and (MT-ND6) and (MT-ND4L) and (NDUFB1) and (NDUFA7) and (NDUFV1) and (NDUFA5) and (MT-ND4) and (COXFA4) and (NDUFA13) and (NDUFB8) and (NDUFA9) and (NDUFA11) and (NDUFB5) and (NDUFS4) and (NDUFB7) and (MT-ND2) and (NDUFA2) and (NDUFA8) and (NDUFB2) and (MT-ND1) and (NDUFV3) and (NDUFAB1) and (NDUFV2) and (MT-ND5) or (NDUFB9) and (NDUFS2) and (NDUFS1) and (NDUFA12) and (NDUFA6) and (NDUFB3) and (NDUFB4) and (NDUFS6) and (NDUFA3) and (NDUFC2) and (NDUFA1) and (NDUFS7) and (NDUFS8) and (TUSC3) and (NDUFC1) and (NDUFV3) and (NDUFA10) and (NDUFS5) and (NDUFB10) and (MT-ND3) and (NDUFS3) and (MT-ND6) and (NDUFB6) and (MT-ND4L) and (NDUFB1) and (NDUFA7) and (NDUFA5) and (NDUFV1) and (MT-ND4) and (COXFA4) and (NDUFA13) and (NDUFB8) and (NDUFA9) and (NDUFA11) and (NDUFB5) and (NDUFS4) and (MT-ND2) and (NDUFB7) and (NDUFA2) and (NDUFA8) and (NDUFB2) and (NDUFAB1) and (MT-ND1) and (MT-ND5) and (NDUFV2) or (NDUFB9) and (NDUFS2) and (NDUFS1) and (NDUFA12) and (NDUFA6) and (NDUFB3) and (NDUFB4) and (NDUFS6) and (NDUFC2) and (NDUFA3) and (NDUFS7) and (NDUFA1) and (NDUFS8) and (TUSC3) and (NDUFB6) and (NDUFC1) and (NDUFA10) and (NDUFS5) and (NDUFB10) and (MT-ND3) and (NDUFS3) and (MT-ND6) and (MT-ND4L) and (NDUFB1) and (NDUFA7) and (NDUFA5) and (NDUFV1) and (MT-ND4) and (COXFA4) and (NDUFA13) and (NDUFB8) and (NDUFA9) and (NDUFB5) and (NDUFA11) and (NDUFS4) and (MT-ND2) and (NDUFB7) and (NDUFA2) and (NDUFA8) and (NDUFB2) and (NDUFV3) and (NDUFAB1) and (MT-ND1) and (MT-ND5) and (NDUFV2) or (NDUFB9) and (NDUFS2) and (NDUFS1) and (NDUFA6) and (NDUFA12) and (NDUFB3) and (NDUFB4) and (NDUFS6) and (NDUFC2) and (NDUFA3) and (NDUFS7) and (NDUFA1) and (NDUFS8) and (NDUFC1) and (NDUFA10) and (NDUFS5) and (MT-ND3) and (NDUFB10) and (NDUFS3) and (TUSC3) and (MT-ND6) and (NDUFB6) and (MT-ND4L) and (NDUFB1) and (NDUFA7) and (NDUFV1) and (NDUFA5) and (MT-ND4) and (COXFA4) and (NDUFA13) and (NDUFB8) and (NDUFA9) and (NDUFB5) and (NDUFA11) and (NDUFS4) and (NDUFB7) and (MT-ND2) and (NDUFA2) and (NDUFA8) and (NDUFB2) and (NDUFAB1) and (MT-ND1) and (NDUFV3) and (NDUFV2) and (MT-ND5) or (NDUFB9) and (NDUFS2) and (NDUFS1) and (NDUFA12) and (NDUFA6) and (NDUFB3) and (NDUFB4) and (NDUFS6) and (NDUFA3) and (NDUFC2) and (NDUFA1) and (NDUFS7) and (NDUFS8) and (NDUFC1) and (NDUFV3) and (NDUFA10) and (NDUFS5) and (NDUFB10) and (MT-ND3) and (NDUFS3) and (TUSC3) and (MT-ND6) and (MT-ND4L) and (NDUFB6) and (NDUFB1) and (NDUFA7) and (NDUFV1) and (NDUFA5) and (MT-ND4) and (COXFA4) and (NDUFA13) and (NDUFB8) and (NDUFA9) and (NDUFA11) and (NDUFB5) and (NDUFS4) and (NDUFB7) and (MT-ND2) and (NDUFA2) and (NDUFA8) and (NDUFB2) and (NDUFAB1) and (MT-ND1) and (MT-ND5) and (NDUFV2) or (NDUFB9) and (NDUFS2) and (NDUFS1) and (NDUFA12) and (NDUFA6) and (NDUFB3) and (NDUFB4) and (NDUFS6) and (NDUFA3) and (NDUFC2) and (NDUFS7) and (NDUFA1) and (NDUFS8) and (NDUFB6) and (NDUFC1) and (NDUFV3) and (NDUFA10) and (NDUFS5) and (MT-ND3) and (NDUFB10) and (NDUFS3) and (TUSC3) and (MT-ND6) and (MT-ND4L) and (NDUFB1) and (NDUFA7) and (NDUFV1) and (NDUFA5) and (MT-ND4) and (COXFA4) and (NDUFA13) and (NDUFB8) and (NDUFA9) and (NDUFA11) and (NDUFB5) and (NDUFS4) and (NDUFB7) and (MT-ND2) and (NDUFA2) and (NDUFA8) and (NDUFB2) and (MT-ND1) and (NDUFAB1) and (NDUFV2) and (MT-ND5) or (NDUFB9) and (NDUFS2) and (NDUFS1) and (NDUFA6) and (NDUFA12) and (NDUFB3) and (NDUFB4) and (NDUFS6) and (NDUFC2) and (NDUFA3) and (NDUFA1) and (NDUFS7) and (NDUFS8) and (TUSC3) and (NDUFC1) and (NDUFA10) and (NDUFS5) and (MT-ND3) and (NDUFB10) and (NDUFS3) and (MT-ND6) and (NDUFB6) and (MT-ND4L) and (NDUFB1) and (NDUFA7) and (NDUFV1) and (NDUFA5) and (MT-ND4) and (COXFA4) and (NDUFA13) and (NDUFB8) and (NDUFA9) and (NDUFB5) and (NDUFA11) and (NDUFS4) and (NDUFB7) and (MT-ND2) and (NDUFA2) and (NDUFA8) and (NDUFB2) and (MT-ND1) and (NDUFV3) and (NDUFAB1) and (MT-ND5) and (NDUFV2) or (NDUFB9) and (NDUFS2) and (NDUFS1) and (NDUFA6) and (NDUFA12) and (NDUFB3) and (NDUFB4) and (NDUFS6) and (NDUFC2) and (NDUFA3) and (NDUFS7) and (NDUFA1) and (NDUFS8) and (TUSC3) and (NDUFB6) and (NDUFC1) and (NDUFV3) and (NDUFA10) and (NDUFS5) and (MT-ND3) and (NDUFB10) and (NDUFS3) and (MT-ND6) and (MT-ND4L) and (NDUFB1) and (NDUFA7) and (NDUFA5) and (NDUFV1) and (MT-ND4) and (COXFA4) and (NDUFA13) and (NDUFB8) and (NDUFA9) and (NDUFB5) and (NDUFA11) and (NDUFS4) and (NDUFB7) and (MT-ND2) and (NDUFA2) and (NDUFA8) and (NDUFB2) and (NDUFAB1) and (MT-ND1) and (MT-ND5) and (NDUFV2) and (NDUFB11)
   Evidence: PMID 19185523, 19185524, 7180843

3. inorganic diphosphatase (PPA), EC 3.6.1.1
   Water + Diphosphate => proton + 2 hydrogenphosphate  (cytosol)
   Genes: (PPA1) or (LHPP)
   Evidence: PMID 10542310, 15533045

4. inorganic diphosphatase (PPAm), EC 3.6.1.1
   Water + Diphosphate => proton + 2 hydrogenphosphate  (mitochondrion)
   Genes: (PPA2) or (PPA2) or (PPA2) or (PPA2)
   Evidence: PMID 10542310, 15533045

5. sn-Glycerol-3-phosphate:(acceptor) 2-oxidoreductase Glycerophospholipid metabolism EC:1.1.5.3 (r0205)
   ubiquinone-10 [mitochondrion] + Glycerol 3-phosphate [cytosol] => Dihydroxyacetone phosphate [cytosol] + Ubiquinol-10 [mitochondrion]
   Genes: GPD2
   Evidence: PMID 11955283, 2115809, 2923620, 3338458, 340460, 8401296, 8549872, 8579375, 9171333, 9244403, 9559543 Closed in the default model.

6. Complex II reaction for respiratory chain (FADH2ETC)
   Flavin adenine dinucleotide reduced + ubiquinone-10 => Flavin adenine dinucleotide oxidized + Ubiquinol-10  (mitochondrion)
   Genes: (ETFDH) and (ETFB) and (ETFA) or (ETFB) and (ETFA)

7. glycerophosphate shuttle for trasnfer of reducing equivalents (GLYC3PFADm)
   Flavin adenine dinucleotide oxidized + Glycerol 3-phosphate => Flavin adenine dinucleotide reduced + Dihydroxyacetone phosphate  (mitochondrion)

8. cytochrome c oxidase, mitochondrial Complex IV (CYOOm2), EC 1.9.3.1
   O2 + 4 Ferrocytochrome C => 4 proton + 2 Water + 4 Ferricytochrome c  (mitochondrion)
   Genes: (UQCRC1) and (UQCRH) and (MT-CYB) and (UQCR11) and (UQCR10) and (UQCRC2) and (CYC1) and (UQCRFS1) and (UQCRQ) and (UQCRB) or (UQCRC1) and (UQCRH) and (UQCR10) and (UQCR11) and (MT-CYB) and (UQCRC2) and (UQCRFS1) and (CYC1) and (UQCRQ) and (UQCRB) and (COX6A1) and (COX7A2) and (COX6B1) and (COX7C) and (COX4I1) and (COX7B) and (COX5B) and (COX6A2) and (COX6C) and (COX7B2) and (COX8A) and (COX5A) and (COX8C) Closed in the default model.